iDK1463 (sys-bio/antimony): Histidine metabolism
Organism: an organism or community that the file does not name
11 reactions and 9 genes.
The model file names no subsystems; reactions are grouped by the subsystem or pathway that their identifiers have in BiGG, VMH, KEGG or MetaCyc, so a group may be only a fragment of its pathway.

- ATP + Alpha-D-Ribose 5-phosphate <-> AMP + H+ + 5-Phospho-alpha-D-ribose 1-diphosphate in the cytosol. Phosphoribosylpyrophosphate synthetase (EC 2.7.6.1), encoded by prs [ECOLIN_RS07300].
- ATP + 5-Phospho-alpha-D-ribose 1-diphosphate -> 1-(5-Phosphoribosyl)-ATP + Diphosphate in the cytosol. ATP phosphoribosyltransferase (EC 2.4.2.17), encoded by hisG [ECOLIN_RS11940].
- H2O + 1-(5-Phosphoribosyl)-ATP -> 1-(5-Phosphoribosyl)-AMP + H+ + Diphosphate in the cytosol. Phosphoribosyl-ATP pyrophosphatase (EC 3.6.1.31), encoded by hisI [ECOLIN_RS11975].
- H2O + 1-(5-Phosphoribosyl)-AMP -> 1-(5-Phosphoribosyl)-5-[(5-phosphoribosylamino)methylideneamino]imidazole-4-carboxamide in the cytosol. Phosphoribosyl-AMP cyclohydrolase (EC 3.5.4.19), encoded by hisI [ECOLIN_RS11975].
- 1-(5-Phosphoribosyl)-5-[(5-phosphoribosylamino)methylideneamino]imidazole-4-carboxamide <-> 5-[(5-phospho-1-deoxyribulos-1-ylamino)methylideneamino]-1-(5-phosphoribosyl)imidazole-4-carboxamide in the cytosol. 1-(5-phosphoribosyl)-5-[(5-phosphoribosylamino)methylideneamino)imidazole-4-carboxamide isomerase (EC 5.3.1.16), encoded by hisA [ECOLIN_RS11965].
- L-Glutamine + 5-[(5-phospho-1-deoxyribulos-1-ylamino)methylideneamino]-1-(5-phosphoribosyl)imidazole-4-carboxamide -> 5-Amino-1-(5-Phospho-D-ribosyl)imidazole-4-carboxamide + D-erythro-1-(Imidazol-4-yl)glycerol 3-phosphate + L-Glutamate + H+ in the cytosol. Imidazole-glycerol-3-phosphate synthase (EC 4.1.3.-, 2.4.2.-), encoded by hisH [ECOLIN_RS11960] and hisF [ECOLIN_RS11970].
- D-erythro-1-(Imidazol-4-yl)glycerol 3-phosphate -> 3-(Imidazol-4-yl)-2-oxopropyl phosphate + H2O in the cytosol. Imidazoleglycerol-phosphate dehydratase (EC 4.2.1.19), encoded by hisB [ECOLIN_RS11955].
- L-Glutamate + 3-(Imidazol-4-yl)-2-oxopropyl phosphate -> L-Histidinol phosphate + 2-Oxoglutarate in the cytosol. Histidinol-phosphate transaminase (EC 2.6.1.9), encoded by hisC [ECOLIN_RS11950].
- H2O + L-Histidinol phosphate -> L-Histidinol + Phosphate in the cytosol. Histidinol-phosphatase (EC 3.1.3.15), encoded by hisB [ECOLIN_RS11955].
- L-Histidinol + H2O + 2 Nicotinamide adenine dinucleotide -> L-Histidine + 3 H+ + 2 Nicotinamide adenine dinucleotide - reduced in the cytosol. Histidinol dehydrogenase (EC 1.1.1.23), encoded by hisD [ECOLIN_RS11945].
- Urocanate + H2O -> 4-Imidazolone-5-propanoate in the cytosol. Urocanase (EC 4.2.1.49), no gene assigned. Closed in the default model.